Organism: Homo sapiens
Category: Metabolite Pathway / Metabolic

Steps
1. NADH + Dihydroxyacetone phosphate + Hydrogen Ion => NAD + Glycerol 3-phosphate; catalyst: Glycerol-3-phosphate dehydrogenase [NAD(+)], cytoplasmic (GPD1)
2. Tetradecanoyl-CoA + Glycerol 3-phosphate => Coenzyme A + LPA(14:0/0:0); catalyst: Glycerol-3-phosphate acyltransferase 1, mitochondrial (GPAM)
3. Nervonoyl-CoA + LPA(14:0/0:0) => Coenzyme A + PA(14:0/24:1(15Z)); catalyst: 1-acyl-sn-glycerol-3-phosphate acyltransferase alpha (AGPAT1)
4. PA(14:0/24:1(15Z)) + Water => DG(14:0/24:1(15Z)/0:0) + Phosphate; catalyst: Phosphatidate phosphatase LPIN1 (LPIN1)
5. Docosahexaenoyl-CoA + DG(14:0/24:1(15Z)/0:0) => Coenzyme A + TG(14:0/24:1(15Z)/22:6(4Z,7Z,10Z,13Z,16Z,19Z)); catalyst: Diacylglycerol O-acyltransferase 1 (DGAT1)

Linked pathways
Glycolysis via Dihydroxyacetone phosphate

Proteins
Glycerol-3-phosphate acyltransferase 1, mitochondrial (GPAM, Q9HCL2); Glycerol-3-phosphate dehydrogenase [NAD(+)], cytoplasmic (GPD1, P21695); 1-acyl-sn-glycerol-3-phosphate acyltransferase alpha (AGPAT1, Q99943); Diacylglycerol O-acyltransferase 1 (DGAT1, O75907); Phosphatidate phosphatase LPIN1 (LPIN1, Q14693)

Metabolites
Coenzyme A; DG(14:0/24:1(15Z)/0:0); Dihydroxyacetone phosphate; Docosahexaenoyl-CoA; Glycerol 3-phosphate; Hydrogen Ion; LPA(14:0/0:0); NAD; NADH; Nervonoyl-CoA; PA(14:0/24:1(15Z)); Phosphate; TG(14:0/24:1(15Z)/22:6(4Z,7Z,10Z,13Z,16Z,19Z)); Tetradecanoyl-CoA; Water

Description
A triglyceride (TG, triacylglycerol, TAG, or triacylglyceride) is an ester derived from glycerol and three fatty acids. Triglycerides are the main constituents of body fat in humans and other animals, as well as vegetable fat. They are also present in the blood to enable the bidirectional transference of adipose fat and blood glucose from the liver, and are a major component of human skin oils. (Wikipedia) De novo biosynthesis of triglycerides is also known as the phosphatidic acid pathway, and it is mainly associated with the liver and adipose tissue. All membrane-localized enzymes are coloured dark green in the image. First, dihydroxyacetone phosphate (or glycerone phosphate) from glycolysis is used by the cytosolic enzyme glycerol-3-phosphate dehydrogenase [NAD(+)] to synthesize sn-glycerol 3-phosphate. Second, the mitochondrial outer membrane enzyme glycerol-3-phosphate acyltransferase esterifies an acyl-group to the sn-1 position of sn-glycerol 3-phosphate to form 1-acyl-sn-glycerol 3-phosphate (lysophosphatidic acid or LPA). The next three steps are localized to the endoplasmic reticulum membrane. The enzyme 1-acyl-sn-glycerol-3-phosphate acyltransferase converts LPA into phosphatidic acid (1,2-diacyl-sn-glycerol 3-phosphate) by esterifying an acyl-group to the sn-2 position of the glycerol backbone. Next, magnesium-dependent phosphatidate phosphatase catalyzes the conversion of phosphatidic acid into diacylglycerol. Last, the enzyme diacylglycerol O-acyltransferase synthesizes triacylglycerol from diacylglycerol and a fatty acyl-CoA.

References
PMID 18238778, PMID 21873652, PMID 16214399, PMID 8944226, PMID 24549054, PMID 7772607, PMID 14702039, PMID 17974005

Pathway: De Novo Triacylglycerol Biosynthesis TG(14:0/24:1(15Z)/22:6(4Z,7Z,10Z,13Z,16Z,19Z)) (SMP0016598, PW017473)